AGORA2 Staphylococcus hominis SK119: Tyrosine metabolism
Organism: Staphylococcus hominis SK119
7 reactions and 13 genes.

reaction | equation | compartment | EC | gene rule | PMID
34DHOXPEGOX: 3, 4-Dihydroxyphenylethyleneglycol:NAD+ Oxidoreductase | 3,4-Dihydroxymandelaldehyde + H+ + NADH <=> 3,4-Dihydroxyphenylethyleneglycol + NAD+ | cytosol | 1.1.1.1 | WP_002449382.1 or STAHO0001_RS04895 or STAHO0001_RS07630 or WP_002448522.1 | -
OHEDH: 2-oxo-hept-3-ene-1,7-dioate hydratase | 2-Oxohept-3-ene-1,7-dioate + H2O => 2,4-Dihydroxyhept-2-enedioate | cytosol | 4.2.1.- | STAHO0001_RS00205 | -
PPND: prephenate dehydrogenase | NAD+ + Prephenate => 3-(4-hydroxyphenyl)pyruvate + CO2 + NADH | cytosol | 1.3.1.12 | 629742.3.1799_15.peg | -
34HPPORdc: 4-Hydroxyphenylpyruvate:oxygen oxidoreductase (decarboxylating) | 2 3-(4-hydroxyphenyl)pyruvate + O2 => 2 4-hydroxyphenylacetate + 2 CO2 | cytosol | - | EGX58_RS06180 | -
TYRTA: Tyrosine Transaminase | 2-Oxoglutarate + L-tyrosine <=> 3-(4-hydroxyphenyl)pyruvate + L-glutamate | cytosol | 2.6.1.1, 2.6.1.5, 2.6.1.57, 2.6.1.9 | 629742.3.1157_17.peg or 629742.3.1489_21.peg or 629742.3.2180_21.peg | -
PPND2: PrephenateNADP+ oxidoreductase(decarboxylating) | NADP+ + Prephenate => 3-(4-hydroxyphenyl)pyruvate + CO2 + NADPH | cytosol | 1.3.1.13 | WP_002449728.1 or STAHO0001_RS09005 | -
PTPT: ATP:[protein]-L-tyrosine O-phosphotransferase (receptor-type) | ATP + H+ + Protein tyrosine <=> Protein Tyrosine Phosphate + ADP | cytosol | - | WP_002448283.1 | -